Unassigned in Staphylococcus aureus subsp aureus 21189
Subsystem of AGORA2 Staphylococcus aureus subsp aureus 21189, a genome-scale metabolic model of Staphylococcus aureus subsp aureus 21189, version 2.01. It holds 5 reactions and 4 genes.

- ATP + proton + Propionate -> Propinol adenylate + Diphosphate in the cytosol. Propanoate:CoA ligase (AMP-forming) irreversible, encoded by SA21189_RS12675.
- Propinol adenylate + Coenzyme A <-> AMP + proton + Propanoyl-CoA in the cytosol. Propinol Adenylate:Coa Ligase (AMP-Forming) Ec:6.2.1.17 Ec:6.2.1.1, encoded by SA21189_RS12675.
- ATP + D-glycerate -> 3-Phospho-D-glycerate + ADP + proton in the cytosol. ATP:(R)-Glycerate 3-Phosphotransferase Ec:2.7.1.31, encoded by SA21189_RS13300 or SA21189_RS16960.
- Isocitrate + Nicotinamide adenine dinucleotide phosphate <-> oxalatosuccinate(3-) + proton + Nicotinamide adenine dinucleotide phosphate - reduced in the cytosol. Isocitrate:NADP+ Oxidoreductase (Decarboxylating) Ec:1.1.1.42, encoded by SA21189_RS11730.
- oxalatosuccinate(3-) + proton -> 2-Oxoglutarate + Carbon dioxide in the cytosol. Oxalosuccinate:NADP+ Oxidoreductase (Decarboxylating) Ec:1.1.1.42, encoded by SA21189_RS11730.

Genes: SA21189_RS11730, SA21189_RS12675, SA21189_RS13300, SA21189_RS16960